Cardiolipin Biosynthesis CL(i-13:0/a-21:0/i-24:0/i-21:0)[rac] (SMP0425289)

Organism: Mus musculus
Category: Metabolite Pathway / Metabolic

Description
Cardiolipin (CL) is an important component of the inner mitochondrial membrane where it constitutes about 20% of the total lipid composition. It is essential for the optimal function of numerous enzymes that are involved in mitochondrial energy metabolism (Wikipedia). Cardiolipin biosynthesis occurs mainly in the mitochondria, but there also exists an alternative synthesis route for CDP-diacylglycerol that takes place in the endoplasmic reticulum. This second route may supplement this pathway. All membrane-localized enzymes are coloured dark green in the image. First, dihydroxyacetone phosphate (or glycerone phosphate) from glycolysis is used by the cytosolic enzyme glycerol-3-phosphate dehydrogenase [NAD(+)] to synthesize sn-glycerol 3-phosphate. Second, the mitochondrial outer membrane enzyme glycerol-3-phosphate acyltransferase esterifies an acyl-group to the sn-1 position of sn-glycerol 3-phosphate to form 1-acyl-sn-glycerol 3-phosphate (lysophosphatidic acid or LPA). Third, the enzyme 1-acyl-sn-glycerol-3-phosphate acyltransferase converts LPA into phosphatidic acid (PA or 1,2-diacyl-sn-glycerol 3-phosphate) by esterifying an acyl-group to the sn-2 position of the glycerol backbone. PA is then transferred to the inner mitochondrial membrane to continue cardiolipin synthesis. Fourth, magnesium-dependent phosphatidate cytidylyltransferase catalyzes the conversion of PA into CDP-diacylglycerol. Fifth, CDP-diacylglycerol--glycerol-3-phosphate 3-phosphatidyltransferase synthesizes phosphatidylglycerophosphate (PGP). Sixth, phosphatidylglycerophosphatase and protein-tyrosine phosphatase dephosphorylates PGP to form phosphatidylglycerol (PG). Last, cardiolipin synthase catalyzes the synthesis of cardiolipin by transferring a phosphatidyl group from a second CDP-diacylglycerol to PG. It requires a divalent metal cation cofactor.

Proteins
Glycerol-3-phosphate dehydrogenase [NAD(+)], cytoplasmic (Gpd1, P13707); Glycerol-3-phosphate dehydrogenase [NAD(+)], cytoplasmic (Gpd1, Q5DTS5); 1-Acyl-sn-glycerol-3-phosphate acyltransferase epsilon (Agpat5, Q9D1E8); 1-acyl-sn-glycerol-3-phosphate acyltransferase epsilon (Agpat5, Q8CGN6); Phosphatidate cytidylyltransferase 2 (Cds2, Q99L43); Phosphatidate cytidylyltransferase 2 (Cds2, Q6NSU1); CDP-diacylglycerol--glycerol-3-phosphate 3-phosphatidyltransferase, mitochondrial (Pgs1, Q8BHF7); CDP-diacylglycerol--glycerol-3-phosphate 3-phosphatidyltransferase, mitochondrial (Pgs1, Q8R4R7); Phosphatidylglycerophosphatase and protein-tyrosine phosphatase 1 (Ptpmt1, Q66GT5); Phosphatidylglycerophosphatase and protein-tyrosine phosphatase 1 (Ptpmt1, Q9D622); Glycerol-3-phosphate acyltransferase; Cardiolipin synthase

Genes in the diagram
Gpam, Crls1

Metabolites
Anteisoheneicosanoyl-CoA; CDP-DG(i-13:0/a-21:0); CDP-DG(i-24:0/i-21:0); Coenzyme A; Cytidine monophosphate; Cytidine triphosphate; Dihydroxyacetone phosphate; Glycerol 3-phosphate; Hydrogen Ion; Isotridecanoyl-CoA; LysoPA(i-13:0/0:0); NAD; NADH; PA(i-13:0/a-21:0); PG(16:0/16:0); PGP(i-13:0/a-21:0); Phosphate; Pyrophosphate; Water

Reactions among these elements
1. Dihydroxyacetone phosphate + NADH => Glycerol 3-phosphate + NAD; catalyst: Glycerol-3-phosphate dehydrogenase [NAD(+)], cytoplasmic (Gpd1)
2. Isotridecanoyl-CoA + Glycerol 3-phosphate => Coenzyme A + LysoPA(i-13:0/0:0); catalyst: Glycerol-3-phosphate acyltransferase
3. LysoPA(i-13:0/0:0) + Anteisoheneicosanoyl-CoA => PA(i-13:0/a-21:0) + Coenzyme A; catalyst: 1-Acyl-sn-glycerol-3-phosphate acyltransferase epsilon
4. Cytidine triphosphate + PA(i-13:0/a-21:0) => Pyrophosphate + CDP-DG(i-13:0/a-21:0); catalyst: Phosphatidate cytidylyltransferase 2
5. CDP-DG(i-13:0/a-21:0) + Glycerol 3-phosphate => PGP(i-13:0/a-21:0) + Cytidine monophosphate; catalyst: CDP-diacylglycerol--glycerol-3-phosphate 3-phosphatidyltransferase, mitochondrial

References
PMID 3027100, PMID 3755721, PMID 3015943, PMID 1721057, PMID 16682971, PMID 16141072